Path2Models BMID000000140593: Benzoate degradation
Organism: Pusillimonas sp. (strain T7-7)
11 reactions and 21 genes.
The model assigns no subsystems; reactions are grouped by the KEGG pathway of their KEGG reaction, so a group may be only a fragment of its pathway. Arrows are two-way because the pipeline did not curate directions.

1. (S)-3-Hydroxybutanoyl-CoA hydro-lyase, EC 4.2.1.-, 4.2.1.116, 4.2.1.17, 4.2.1.55
   H2O + crotonoyl-CoA(4-) <=> (S)-3-hydroxybutanoyl-CoA(4-)  (intracellular)
   Genes: PT7_0052 or PT7_2442 or PT7_2884 or PT7_2644
   KEGG R03026

2. (S)-3-Hydroxybutanoyl-CoA:NADP+ oxidoreductase, EC 1.1.1.157, 1.1.1.35
   H(+) + acetoacetyl-CoA(4-) + NADPH <=> (S)-3-hydroxybutanoyl-CoA(4-) + NADP(+)  (intracellular)
   Genes: PT7_0417 or PT7_2424 or PT7_2884 or PT7_3150 or PT7_3228
   KEGG R01976

3. Acetyl-CoA:acetyl-CoA C-acetyltransferase, EC 2.3.1.16, 2.3.1.9
   CoA + acetoacetyl-CoA(4-) <=> 2 acetyl-CoA(4-)  (intracellular)
   Genes: PT7_0495 or PT7_0998 or PT7_2883 or PT7_3027
   KEGG R00238

4. Succinyl-CoA:acetyl-CoA C-acyltransferase, EC 2.3.1.-, 2.3.1.16, 2.3.1.174
   CoA + 3-oxoadipyl-CoA(5-) <=> acetyl-CoA(4-) + succinyl-CoA(5-)  (intracellular)
   Genes: PT7_3151
   KEGG R00829

5. acetaldehyde:NAD+ oxidoreductase (CoA-acetylating), EC 1.2.1.10
   H(+) + NADH(2-) + acetyl-CoA(4-) <=> CoA + acetaldehyde + NAD(+)  (intracellular)
   Genes: PT7_2461
   KEGG R00228

6. 4-hydroxy-2-oxopentanoate pyruvate-lyase (acetaldehyde-forming), EC 4.1.3.39
   pyruvate + acetaldehyde <=> 4-hydroxy-2-oxopentanoate  (intracellular)
   Genes: PT7_2460
   KEGG R00750

7. benzene,NADH:oxygene 1,2-oxidoreductase, EC 1.14.12.3
   H(+) + NADH(2-) + benzene + dioxygen <=> cis-1,2-dihydrobenzene-1,2-diol + NAD(+)  (intracellular)
   Genes: PT7_2669
   KEGG R03543

8. 2-Hydroxymuconate semialdehyde:NAD+ 6-oxidoreductase, EC 1.2.1.-, 1.2.1.32, 1.2.1.85
   2-Hydroxymuconate semialdehyde + H2O + NAD(+) <=> H(+) + NADH(2-) + (3E)-2-oxohex-3-enedioate  (intracellular)
   Genes: PT7_3613
   KEGG R02762

9. Succinyl-CoA:3-oxoadipate CoA-transferase, EC 2.8.3.6
   3-oxoadipate + succinyl-CoA(5-) <=> 3-oxoadipyl-CoA(5-) + succinate(2-)  (intracellular)
   Genes: PT7_0201 or PT7_0202
   KEGG R02990

10. 2-Carboxy-2,5-dihydro-5-oxofuran-2-acetate lyase (decyclizing), EC 5.5.1.2
   H(+) + 3-carboxy-cis,cis-muconate(3-) <=> 2-(carboxylatomethyl)-5-oxo-2,5-dihydro-2-furoate(2-)  (intracellular)
   Genes: PT7_0106
   KEGG R03307

11. 4-Carboxymuconolactone carboxy-lyase, EC 4.1.1.44
   H(+) + 2-(carboxylatomethyl)-5-oxo-2,5-dihydro-2-furoate(2-) <=> CO(2) + 5-oxo-4,5-dihydro-2-furylacetate  (intracellular)
   Genes: PT7_0935
   KEGG R03470

Genes: PT7_0052, PT7_2442, PT7_2884, PT7_2644, PT7_0495, PT7_0998, PT7_2883, PT7_3027, PT7_2460, PT7_2669, PT7_0106, PT7_0935, PT7_0417, PT7_2424, PT7_3150, PT7_3228, PT7_3151, PT7_0201, PT7_0202, PT7_3613, PT7_2461